One subsystem of E. coli iJR904 (bioasp/meneco-pp), a genome-scale metabolic model of an organism or community that the file does not name: 36 reactions.
The model file names no subsystems; reactions are grouped by the subsystem or pathway that their identifiers have in BiGG, VMH, KEGG or MetaCyc, so a group may be only a fragment of its pathway.

reaction | equation | compartment | EC | gene rule | PMID
ATP synthase (four protons for one ATP) (periplasm) | ADP C10H12N5O10P2 [cytosol] + 4 H+ [periplasm] + Phosphate [cytosol] <-> ATP C10H12N5O13P3 [cytosol] + 3 H+ [cytosol] + H2O [cytosol] | several | 3.6.3.14 | - | -
Gamma-butyrobetainyl-CoA: carnitine CoA transferase | Gamma-butyrobetainyl-CoA + L-Carnitine <-> Gamma-butyrobetaine + L-Carnitinyl-CoA | cytosol | 2.8.3.21 | - | -
Crotonobetainyl-CoA: carnitine CoA transferase | L-Carnitine + Crotonobetainyl-CoA <-> Crotonobetaine + L-Carnitinyl-CoA | cytosol | 2.8.3.21 | - | -
Carnityl-CoA dehydratse | L-Carnitinyl-CoA <-> H2O + Crotonobetainyl-CoA | cytosol | 4.2.1.149 | - | -
Crotonobetaine-CoA Ligase | ATP C10H12N5O13P3 + CoA + Crotonobetaine -> ADP C10H12N5O10P2 + Phosphate + Crotonobetainyl-CoA | cytosol | - | - | -
Carnitine-CoA Ligase | ATP C10H12N5O13P3 + CoA + L-Carnitine -> ADP C10H12N5O10P2 + L-Carnitinyl-CoA + Phosphate | cytosol | - | - | -
D-Carnitine-CoA Ligase | ATP C10H12N5O13P3 + CoA + crn-D -> ADP C10H12N5O10P2 + Phosphate + D-carnitinyl-CoA | cytosol | - | - | -
Cytochrome oxidase bd (ubiquinol-8: 2 protons) (periplasm) | 2 H+ [cytosol] + 0.5 O2 [cytosol] + Ubiquinol-8 [cytosol] -> H2O [cytosol] + Ubiquinone-8 [cytosol] + 2 H+ [periplasm] | several | - | - | -
Cytochrome oxidase bo3 (ubiquinol-8: 4 protons) (periplasm) | 4 H+ [cytosol] + 0.5 O2 [cytosol] + Ubiquinol-8 [cytosol] -> H2O [cytosol] + Ubiquinone-8 [cytosol] + 4 H+ [periplasm] | several | - | - | -
Glycerol-3-phosphate dehydrogenase (ubiquinone-8) | Glycerol 3-phosphate + Ubiquinone-8 -> Dihydroxyacetone phosphate + Ubiquinol-8 | cytosol | - | - | -
Hydrogenase (ubiquinone-8: 2 protons) (periplasm) | Hydrogen [cytosol] + 2 H+ [cytosol] + Ubiquinone-8 [cytosol] -> Ubiquinol-8 [cytosol] + 2 H+ [periplasm] | several | - | - | -
D-lactate dehydrogenase | lac-D + Ubiquinone-8 -> Pyruvate + Ubiquinol-8 | cytosol | - | - | -
Pyruvate oxidase | H2O + Pyruvate + Ubiquinone-8 -> CO2 + Acetate + Ubiquinol-8 | cytosol | - | - | -
L-Lactate dehydrogenase (ubiquinone) | lac-L + Ubiquinone-8 -> Pyruvate + Ubiquinol-8 | cytosol | 1.1.2.3 | - | -
NADH dehydrogenase (ubiquinone-8 & 3 protons) (periplasm) | 4 H+ [cytosol] + NADH [cytosol] + Ubiquinone-8 [cytosol] -> NAD+ [cytosol] + Ubiquinol-8 [cytosol] + 3 H+ [periplasm] | several | 1.6.5.3 | - | -
NADPH Quinone Reductase (Ubiquinone-8) | H+ + NADPH + Ubiquinone-8 -> NADP+ + Ubiquinol-8 | cytosol | - | - | -
Quinol monooxygenase (Ubiquinol-8) | 2 O2 + Ubiquinol-8 -> 2 H+ + 2 Superoxide anion + Ubiquinone-8 | cytosol | - | - | -
NAD(P) transhydrogenase (periplasm) | 2 H+ [periplasm] + NADH [cytosol] + NADP+ [cytosol] -> 2 H+ [cytosol] + NADPH [cytosol] + NAD+ [cytosol] | several | 1.6.1.1 | - | -
Thioredoxin reductase (NADPH) | H+ + NADPH + Oxidized thioredoxin -> NADP+ + Reduced thioredoxin | cytosol | 1.6.4.5, 1.8.1.9 | - | -
Cytochrome oxidase bd (menaquinol-8: 2 protons) (periplasm) | 2 H+ [cytosol] + Menaquinol 8 [cytosol] + 0.5 O2 [cytosol] -> Menaquinone 8 [cytosol] + H2O [cytosol] + 2 H+ [periplasm] | several | - | - | -
Formate Dehydrogenase (menaquinone-8) (periplasm) | Formate [periplasm] + 2 H+ [cytosol] + Menaquinone 8 [cytosol] -> CO2 [cytosol] + Menaquinol 8 [cytosol] + H+ [periplasm] | several | - | - | -
Dimethyl sulfoxide reductase (Menaquinol 8) | Dimethyl sulfoxide + Menaquinol 8 -> Dimethyl sulfide + Menaquinone 8 + H2O | cytosol | - | - | -
Glycerol-3-phosphate dehydrogenase (menaquinone-8) | Glycerol 3-phosphate + Menaquinone 8 -> Menaquinol 8 + Dihydroxyacetone phosphate | cytosol | - | - | -
Dimethyl sulfoxide reductase (Menaquinol 8) (periplasm) | Dimethyl sulfoxide [periplasm] + Menaquinol 8 [cytosol] -> Dimethyl sulfide [periplasm] + Menaquinone 8 [cytosol] + H2O [periplasm] | several | - | - | -
Hydrogenase (menaquinone8: 2 protons) (periplasm) | Hydrogen [cytosol] + 2 H+ [cytosol] + Menaquinone 8 [cytosol] -> Menaquinol 8 [cytosol] + 2 H+ [periplasm] | several | - | - | -
Nitrate reductase (Menaquinol-8) (periplasm) | 2 H+ [cytosol] + Menaquinol 8 [cytosol] + Nitrate [cytosol] -> Nitrite [cytosol] + Menaquinone 8 [cytosol] + H2O [cytosol] + 2 H+ [periplasm] | several | - | - | -
L-Lactate dehydrogenase (menaquinone) | lac-L + Menaquinone 8 -> Pyruvate + Menaquinol 8 | cytosol | 1.1.2.3 | - | -
Quinol monooxygenase (menaquinol 8) | Menaquinol 8 + 2 O2 -> 2 H+ + Menaquinone 8 + 2 Superoxide anion | cytosol | - | - | -
NADH dehydrogenase (menaquinone-8 & 3 protons) (periplasm) | 4 H+ [cytosol] + Menaquinone 8 [cytosol] + NADH [cytosol] -> Menaquinol 8 [cytosol] + NAD+ [cytosol] + 3 H+ [periplasm] | several | 1.6.5.3 | - | -
NADPH Quinone Reductase (Menaquinone-8) | H+ + Menaquinone 8 + NADPH -> NADP+ + Menaquinol 8 | cytosol | - | - | -
Dimethyl sulfoxide reductase (Demethylmenaquinol 8) (periplasm) | 2-Demethylmenaquinol 8 [cytosol] + Dimethyl sulfoxide [periplasm] -> Dimethyl sulfide [periplasm] + 2-Demethylmenaquinone 8 [cytosol] + H2O [periplasm] | several | - | - | -
Glycerol-3-phosphate dehydrogenase (demethylmenaquinone-8) | 2-Demethylmenaquinone 8 + Glycerol 3-phosphate -> 2-Demethylmenaquinol 8 + Dihydroxyacetone phosphate | cytosol | 1.1.99.5 | - | -
Hydrogenase (Demethylmenaquinone-8: 2 protons) (periplasm) | 2-Demethylmenaquinone 8 [cytosol] + Hydrogen [cytosol] + 2 H+ [cytosol] -> 2-Demethylmenaquinol 8 [cytosol] + 2 H+ [periplasm] | several | 1.18.99.1 | - | -
NADH dehydrogenase (demethylmenaquinone-8 & 3 protons) (periplasm) | 2-Demethylmenaquinone 8 [cytosol] + 4 H+ [cytosol] + NADH [cytosol] -> 2-Demethylmenaquinol 8 [cytosol] + NAD+ [cytosol] + 3 H+ [periplasm] | several | 1.6.5.3 | - | -
NADH dehydrogenase (demethylmenaquinone-8 & 0 protons) | 2-Demethylmenaquinone 8 + H+ + NADH -> 2-Demethylmenaquinol 8 + NAD+ | cytosol | - | - | -
NADPH Quinone Reductase (2-Demethylmenaquinone-8) | 2-Demethylmenaquinone 8 + H+ + NADPH -> 2-Demethylmenaquinol 8 + NADP+ | cytosol | - | - | -

Subsystem: Oxidative Phosphorylation